247156.8 (emmamglass/ProbioticsAndWomensHealth): Streptomycin biosynthesis
Organism: Nocardia farcinica IFM 10152
9 reactions and 17 genes.
The model file names no subsystems; reactions are grouped by the subsystem or pathway that their identifiers have in BiGG, VMH, KEGG or MetaCyc, so a group may be only a fragment of its pathway.
The model names genes by KEGG entries, such as nfa:NFA_2070. These are probably homologs, not this organism's own genes.

1. Dttp:Alpha-D-Glucose-1-Phosphate Thymidylyltransferase (rxn33715_c), EC 2.7.7.24
   Glucose-1-phosphate + TTP <-> dTDPglucose + PPi  (cytosol)
   Genes: nfa:NFA_2070 or xyl:ET495_09035

2. Dtdp-Glucose 4,6-Dehydratase (rxn33182_c), EC 4.2.1.46
   dTDPglucose -> dTDP-4-oxo-6-deoxy-D-glucose + H2O  (cytosol)
   Genes: aii:E4K63_02220 or nfa:NFA_2100 or hma:rrnAC2178

3. dTDP-4-dehydro-6-deoxy-D-glucose 3,5-epimerase (rxn02000_c), EC 5.1.3.13
   dTDP-4-oxo-6-deoxy-D-glucose <-> dTDP-4-oxo-L-rhamnose  (cytosol)
   Genes: nfa:NFA_2060

4. Dtdp-4-Dehydrorhamnose Reductase (rxn32259_c), EC 1.1.1.133
   NADPH + H+ + dTDP-4-oxo-L-rhamnose <-> dTDP-rhamnose + NADP  (cytosol)
   Genes: nfa:NFA_46380

5. Hexokinase (rxn34232_c), EC 2.7.1.1, 2.7.1.2
   D-Glucose + ATP <-> D-glucose-6-phosphate + ADP + H+  (cytosol)
   Genes: nfa:NFA_17130 or art:Arth_0580 or nfa:NFA_51900

6. ATP:streptomycin 6-phosphotransferase (rxn01593_c), EC 2.7.1.72
   Streptomycin + ATP <-> Streptomycin 6-phosphate + ADP + H+  (cytosol)
   Genes: fre:Franean1_3590 or nfa:NFA_38620

7. 1D-myo-inositol-3-phosphate lyase (isomerizing) (rxn38174_c), EC 5.5.1.4
   6-O-phosphonato-alpha-D-glucopyranose -> Inositol 3-phosphate  (cytosol)
   Genes: nfa:NFA_55520

8. Myo-Inositol-1(Or 4)-Monophosphatase (rxn28001_c), EC 3.1.3.25
   Inositol 3-phosphate + H2O -> Phosphate + L-Inositol  (cytosol)
   Genes: nfa:NFA_18510 or nfa:NFA_15800 or nfa:NFA_37570

9. myo-Inositol:NAD+ 2-oxidoreductase (rxn00879_c), EC 1.1.1.18
   L-Inositol + NAD <-> 2-Inosose + NADH + H+  (cytosol)
   Genes: pfla:Pflav_072530

Genes: nfa:NFA_2070, xyl:ET495_09035, nfa:NFA_17130, art:Arth_0580, nfa:NFA_51900, pfla:Pflav_072530, fre:Franean1_3590, nfa:NFA_38620, aii:E4K63_02220, nfa:NFA_2100, hma:rrnAC2178, nfa:NFA_2060, nfa:NFA_18510, nfa:NFA_15800, nfa:NFA_37570, nfa:NFA_55520, nfa:NFA_46380